Glycerophospholipid Metabolism in an organism or community that the file does not name (part 1 of 2)
Subsystem of iECDH1ME8569_1439 (pascalaldo/bigg_models_data), a genome-scale metabolic model of an organism or community that the file does not name. It holds 246 reactions and 24 genes.

- Dodecanoyl-ACP (n-C12:0ACP) + H+ + Phosphate => Dodecanoly-phosphate (n-C12:0) + acyl carrier protein in the cytosol. acyl-(acyl carrier protein):phosphate acyltransferase (C12:0), encoded by ECDH1ME8569_1029 and ECDH1ME8569_1025.
- Dodecanoly-phosphate (n-C12:0) + Glycerol 3-phosphate => H+ + Phosphate + 1-dodecanoyl-sn-glycerol 3-phosphate in the cytosol. acyl-phosphate:glycerol-3-phosphate acyltransferase (C12:0), encoded by ECDH1ME8569_2956.
- Dodecanoyl-ACP (n-C12:0ACP) + 1-dodecanoyl-sn-glycerol 3-phosphate => 1,2-didodecanoyl-sn-glycerol 3-phosphate + acyl carrier protein in the cytosol. 1-tetradecanoyl-sn-glycerol 3-phosphate O-acyltransferase (n-C12:0) (EC 2.3.1.51), encoded by ECDH1ME8569_2914.
- 1,2-didodecanoyl-sn-glycerol 3-phosphate + H+ + CTP => Diphosphate + CDP-1,2-didodecanoylglycerol in the cytosol. CDP-diacylglycerol synthetase (n-C12:0) (EC 2.7.7.41), encoded by ECDH1ME8569_0168.
- CDP-1,2-didodecanoylglycerol + H2O => 1,2-didodecanoyl-sn-glycerol 3-phosphate + CMP + 2 H+ in the cytosol. CDP-Diacylglycerol pyrophostatase (n-C12:0) (EC 3.6.1.26), encoded by ECDH1ME8569_3787.
- 1,2-didodecanoyl-sn-glycerol 3-phosphate + H2O => 1,2-Diacyl-sn-glycerol (didodecanoyl, n-C12:0) + Phosphate in the cytosol. Phosphatidate phosphatase (n-C12:0), encoded by ECDH1ME8569_1219.
- 1,2-Diacyl-sn-glycerol (didodecanoyl, n-C12:0) + ATP => 1,2-didodecanoyl-sn-glycerol 3-phosphate + ADP + H+ in the cytosol. diacylglycerol kinase (n-C12:0), encoded by ECDH1ME8569_3899.
- CDP-1,2-didodecanoylglycerol + Glycerol 3-phosphate => CMP + Phosphatidylglycerophosphate (didodecanoyl, n-C12:0) + H+ in the cytosol. Phosphatidylglycerol synthase (n-C12:0) (EC 2.7.8.5), encoded by ECDH1ME8569_1852.
- Phosphatidylglycerophosphate (didodecanoyl, n-C12:0) + H2O => Phosphatidylglycerol (didodecanoyl, n-C12:0) + Phosphate in the cytosol. phosphatidylglycerol phosphate phosphatase (n-C14:0) (EC 3.1.3.27), encoded by ECDH1ME8569_1219 or ECDH1ME8569_0403.
- 2-Acyl-sn-glycero-3-phosphoethanolamine (n-C12:0) + Phosphatidylglycerol (didodecanoyl, n-C12:0) => acyl phosphatidylglycerol (n-C12:0) + sn-Glycero-3-phosphoethanolamine in the cytosol. Lysophospholipase L2 (acyltransferase, 2-acyl-glycerophosphoethanolamine, n-C12:0), encoded by ECDH1ME8569_3704.
- H2O + sn-Glycero-3-phosphoethanolamine => Ethanolamine + H+ + Glycerol 3-phosphate in the cytosol. Glycerophosphodiester phosphodiesterase (Glycerophosphoethanolamine) (EC 3.1.4.2, 3.1.4.46), encoded by ECDH1ME8569_3326.
- Tetradecanoyl-phosphate (n-C14:0) + Glycerol 3-phosphate => 1-tetradecanoyl-sn-glycerol 3-phosphate + H+ + Phosphate in the cytosol. acyl-phosphate:glycerol-3-phosphate acyltransferase (C14:0), encoded by ECDH1ME8569_2956.
- 1-tetradecanoyl-sn-glycerol 3-phosphate + Myristoyl-ACP (n-C14:0ACP) => 1,2-ditetradecanoyl-sn-glycerol 3-phosphate + acyl carrier protein in the cytosol. 1-tetradecanoyl-sn-glycerol 3-phosphate O-acyltransferase (n-C14:0) (EC 2.3.1.51), encoded by ECDH1ME8569_2914.
- H+ + 1,2-ditetradecanoyl-sn-glycerol 3-phosphate + CTP => Diphosphate + CDP-1,2-ditetradecanoylglycerol in the cytosol. CDP-diacylglycerol synthetase (n-C14:0) (EC 2.7.7.41), encoded by ECDH1ME8569_0168.
- H2O + CDP-1,2-ditetradecanoylglycerol => CMP + 2 H+ + 1,2-ditetradecanoyl-sn-glycerol 3-phosphate in the cytosol. CDP-Diacylglycerol pyrophostatase (n-C14:0) (EC 3.6.1.26), encoded by ECDH1ME8569_3787.
- 1,2-ditetradecanoyl-sn-glycerol 3-phosphate + H2O => 1,2-Diacyl-sn-glycerol (ditetradecanoyl, n-C14:0) + Phosphate in the cytosol. Phosphatidate phosphatase (n-C14:0), encoded by ECDH1ME8569_1219.
- ATP + 1,2-Diacyl-sn-glycerol (ditetradecanoyl, n-C14:0) => ADP + H+ + 1,2-ditetradecanoyl-sn-glycerol 3-phosphate in the cytosol. diacylglycerol kinase (n-C14:0), encoded by ECDH1ME8569_3899.
- CDP-1,2-ditetradecanoylglycerol + Glycerol 3-phosphate => CMP + Phosphatidylglycerophosphate (ditetradecanoyl, n-C14:0) + H+ in the cytosol. Phosphatidylglycerol synthase (n-C14:0), encoded by ECDH1ME8569_1852.
- Phosphatidylglycerophosphate (ditetradecanoyl, n-C14:0) + H2O => Phosphatidylglycerol (ditetradecanoyl, n-C14:0) + Phosphate in the cytosol. phosphatidylglycerol phosphate phosphatase (n-C14:0), encoded by ECDH1ME8569_1219 or ECDH1ME8569_0403.
- Phosphatidylglycerol (ditetradecanoyl, n-C14:0) + 2-Acyl-sn-glycero-3-phosphoethanolamine (n-C14:0) => acyl phosphatidylglycerol (n-C14:0) + sn-Glycero-3-phosphoethanolamine in the cytosol. Lysophospholipase L2 (acyltransferase, 2-acyl-glycerophosphoethanolamine, n-C14:0), encoded by ECDH1ME8569_3704.
- Phosphatidylglycerol (ditetradecanoyl, n-C14:0) + 2-Acyl-sn-glycero-3-phosphoglycerol (n-C14:0) => acyl phosphatidylglycerol (n-C14:0) + Glycerophosphoglycerol in the cytosol. Lysophospholipase L2 (acyltransferase, 2-acyl-glycerophosphoglycerol, n-C14:0), encoded by ECDH1ME8569_3704.
- Glycerophosphoglycerol + H2O => Glycerol + H+ + Glycerol 3-phosphate in the cytosol. Glycerophosphodiester phosphodiesterase (Glycerophosphoglycerol) (EC 3.1.4.46), encoded by ECDH1ME8569_3326.
- Tetradecanoyl-phosphate (n-C14:1) + Glycerol 3-phosphate => 1-tetradec-7-enoyl-sn-glycerol 3-phosphate + H+ + Phosphate in the cytosol. acyl-phosphate:glycerol-3-phosphate acyltransferase (C14:1), encoded by ECDH1ME8569_2956.
- 1-tetradec-7-enoyl-sn-glycerol 3-phosphate + cis-tetradec-7-enoyl-[acyl-carrier protein] (n-C14:1) => 1,2-ditetradec-7-enoyl-sn-glycerol 3-phosphate + acyl carrier protein in the cytosol. 1-tetradec-7-enoyl-sn-glycerol 3-phosphate O-acyltransferase (n-C14:1) (EC 2.3.1.51), encoded by ECDH1ME8569_2914.
- 1,2-ditetradec-7-enoyl-sn-glycerol 3-phosphate + H+ + CTP => CDP-1,2-ditetradec-7-enoylglycerol + Diphosphate in the cytosol. CDP-diacylglycerol synthetase (n-C14:1) (EC 2.7.7.41), encoded by ECDH1ME8569_0168.
- CDP-1,2-ditetradec-7-enoylglycerol + H2O => CMP + 1,2-ditetradec-7-enoyl-sn-glycerol 3-phosphate + 2 H+ in the cytosol. CDP-Diacylglycerol pyrophostatase (n-C14:1) (EC 3.6.1.26), encoded by ECDH1ME8569_3787.
- 1,2-ditetradec-7-enoyl-sn-glycerol 3-phosphate + H2O => 1,2-Diacyl-sn-glycerol (ditetradec-7-enoyl, n-C14:1) + Phosphate in the cytosol. Phosphatidate phosphatase (n-C14:1), encoded by ECDH1ME8569_1219.
- 1,2-Diacyl-sn-glycerol (ditetradec-7-enoyl, n-C14:1) + ATP => 1,2-ditetradec-7-enoyl-sn-glycerol 3-phosphate + ADP + H+ in the cytosol. diacylglycerol kinase (n-C14:1), encoded by ECDH1ME8569_3899.
- CDP-1,2-ditetradec-7-enoylglycerol + Glycerol 3-phosphate => Phosphatidylglycerophosphate (ditetradec-7-enoyl, n-C14:1) + CMP + H+ in the cytosol. Phosphatidylglycerol synthase (n-C14:1), encoded by ECDH1ME8569_1852.
- Phosphatidylglycerophosphate (ditetradec-7-enoyl, n-C14:1) + H2O => Phosphatidylglycerol (ditetradec-7-enoyl, n-C14:1) + Phosphate in the cytosol. phosphatidylglycerol phosphate phosphatase (n-C14:1), encoded by ECDH1ME8569_1219 or ECDH1ME8569_0403.
- Phosphatidylglycerol (ditetradec-7-enoyl, n-C14:1) + 2-Acyl-sn-glycero-3-phosphoethanolamine (n-C14:1) => acyl phosphatidylglycerol (n-C14:1) + sn-Glycero-3-phosphoethanolamine in the cytosol. Lysophospholipase L2 (acyltransferase, 2-acyl-glycerophosphoethanolamine, n-C14:1), encoded by ECDH1ME8569_3704.
- Phosphatidylglycerol (ditetradec-7-enoyl, n-C14:1) + 2-Acyl-sn-glycero-3-phosphoglycerol (n-C14:1) => acyl phosphatidylglycerol (n-C14:1) + Glycerophosphoglycerol in the cytosol. Lysophospholipase L2 (acyltransferase, 2-acyl-glycerophosphoglycerol, n-C14:1), encoded by ECDH1ME8569_3704.
- CDP-1,2-ditetradec-7-enoylglycerol + L-Serine => phosphatidylserine (ditetradec-7-enoyl, n-C14:1) + CMP + H+ in the cytosol. Phosphatidylserine syntase (n-C14:1), encoded by ECDH1ME8569_2512.
- phosphatidylserine (ditetradec-7-enoyl, n-C14:1) + H+ => CO2 + phosphatidylethanolamine (ditetradec-7-enoyl, n-C14:1) in the cytosol. Phosphatidylserine decarboxylase (n-C14:1), encoded by ECDH1ME8569_4020.
- Hexadecanoyl-phosphate (n-C16:0) + Glycerol 3-phosphate => 1-hexadecanoyl-sn-glycerol 3-phosphate + H+ + Phosphate in the cytosol. acyl-phosphate:glycerol-3-phosphate acyltransferase (C16:0), encoded by ECDH1ME8569_2956.
- 1-hexadecanoyl-sn-glycerol 3-phosphate + Palmitoyl-ACP (n-C16:0ACP) => 1,2-dihexadecanoyl-sn-glycerol 3-phosphate + acyl carrier protein in the cytosol. 1-hexadecanoyl-sn-glycerol 3-phosphate O-acyltransferase (n-C16:0) (EC 2.3.1.51), encoded by ECDH1ME8569_2914.
- 1,2-dihexadecanoyl-sn-glycerol 3-phosphate + H+ + CTP => CDP-1,2-dihexadecanoylglycerol + Diphosphate in the cytosol. CDP-diacylglycerol synthetase (n-C16:0) (EC 2.7.7.41), encoded by ECDH1ME8569_0168.
- CDP-1,2-dihexadecanoylglycerol + H2O => CMP + 1,2-dihexadecanoyl-sn-glycerol 3-phosphate + 2 H+ in the cytosol. CDP-Diacylglycerol pyrophostatase (n-C16:0) (EC 3.6.1.26), encoded by ECDH1ME8569_3787.
- 1,2-dihexadecanoyl-sn-glycerol 3-phosphate + H2O => 1,2-Diacyl-sn-glycerol (dihexadecanoyl, n-C16:0) + Phosphate in the cytosol. Phosphatidate phosphatase (n-C16:0) (EC 3.1.3.4), encoded by ECDH1ME8569_1219.
- 1,2-Diacyl-sn-glycerol (dihexadecanoyl, n-C16:0) + ATP => 1,2-dihexadecanoyl-sn-glycerol 3-phosphate + H+ + ADP in the cytosol. diacylglycerol kinase (n-C16:0) (EC 2.7.1.107), encoded by ECDH1ME8569_3899.
- CDP-1,2-dihexadecanoylglycerol + Glycerol 3-phosphate => CMP + Phosphatidylglycerophosphate (dihexadecanoyl, n-C16:0) + H+ in the cytosol. Phosphatidylglycerol synthase (n-C16:0) (EC 2.7.8.5), encoded by ECDH1ME8569_1852.
- Phosphatidylglycerophosphate (dihexadecanoyl, n-C16:0) + H2O => Phosphatidylglycerol (dihexadecanoyl, n-C16:0) + Phosphate in the cytosol. phosphatidylglycerol phosphate phosphatase (n-C16:0) (EC 3.1.3.27), encoded by ECDH1ME8569_0403 or ECDH1ME8569_1219.
- Phosphatidylglycerol (dihexadecanoyl, n-C16:0) + 2-Acyl-sn-glycero-3-phosphoethanolamine (n-C16:0) => acyl phosphatidylglycerol (n-C16:0) + sn-Glycero-3-phosphoethanolamine in the cytosol. Lysophospholipase L2 (acyltransferase, 2-acyl-glycerophosphoethanolamine, n-C16:0), encoded by ECDH1ME8569_3704.
- 2-Acyl-sn-glycero-3-phosphoglycerol (n-C16:0) + Phosphatidylglycerol (dihexadecanoyl, n-C16:0) => Glycerophosphoglycerol + acyl phosphatidylglycerol (n-C16:0) in the cytosol. Lysophospholipase L2 (acyltransferase, 2-acyl-glycerophosphoglycerol, n-C16:0), encoded by ECDH1ME8569_3704.
- CDP-1,2-dihexadecanoylglycerol + L-Serine => CMP + phosphatidylserine (dihexadecanoyl, n-C16:0) + H+ in the cytosol. Phosphatidylserine syntase (n-C16:0) (EC 2.7.8.8), encoded by ECDH1ME8569_2512.
- phosphatidylserine (dihexadecanoyl, n-C16:0) + H+ => CO2 + phosphatidylethanolamine (dihexadecanoyl, n-C16:0) in the cytosol. Phosphatidylserine decarboxylase (n-C16:0) (EC 4.1.1.65), encoded by ECDH1ME8569_4020.
- Hexadecanoyl-phosphate (n-C16:1) + Glycerol 3-phosphate => 1-hexadec-9-enoyl-sn-glycerol 3-phosphate + H+ + Phosphate in the cytosol. acyl-phosphate:glycerol-3-phosphate acyltransferase (C16:1), encoded by ECDH1ME8569_2956.
- cis-hexadec-9-enoyl-[acyl-carrier protein] (n-C16:1) + 1-hexadec-9-enoyl-sn-glycerol 3-phosphate => 1,2-dihexadec-9-enoyl-sn-glycerol 3-phosphate + acyl carrier protein in the cytosol. 1-hexadec-7-enoyl-sn-glycerol 3-phosphate O-acyltransferase (n-C16:1) (EC 2.3.1.51), encoded by ECDH1ME8569_2914.
- H+ + 1,2-dihexadec-9-enoyl-sn-glycerol 3-phosphate + CTP => Diphosphate + CDP-1,2-dihexadec-9-enoylglycerol in the cytosol. CDP-diacylglycerol synthetase (n-C16:1) (EC 2.7.7.41), encoded by ECDH1ME8569_0168.
- CDP-1,2-dihexadec-9-enoylglycerol + H2O => CMP + 2 H+ + 1,2-dihexadec-9-enoyl-sn-glycerol 3-phosphate in the cytosol. CDP-Diacylglycerol pyrophostatase (n-C16:1) (EC 3.6.1.26), encoded by ECDH1ME8569_3787.
- 1,2-dihexadec-9-enoyl-sn-glycerol 3-phosphate + H2O => Phosphate + 1,2-Diacyl-sn-glycerol (dihexadec-9-enoyl, n-C16:1) in the cytosol. Phosphatidate phosphatase (n-C16:1), encoded by ECDH1ME8569_1219.
- ATP + 1,2-Diacyl-sn-glycerol (dihexadec-9-enoyl, n-C16:1) => ADP + H+ + 1,2-dihexadec-9-enoyl-sn-glycerol 3-phosphate in the cytosol. diacylglycerol kinase (n-C16:1), encoded by ECDH1ME8569_3899.
- CDP-1,2-dihexadec-9-enoylglycerol + Glycerol 3-phosphate => Phosphatidylglycerophosphate (dihexadec-9-enoyl, n-C16:1) + CMP + H+ in the cytosol. Phosphatidylglycerol synthase (n-C16:1) (EC 2.7.8.5), encoded by ECDH1ME8569_1852.
- Phosphatidylglycerophosphate (dihexadec-9-enoyl, n-C16:1) + H2O => Phosphatidylglycerol (dihexadec-9-enoyl, n-C16:1) + Phosphate in the cytosol. phosphatidylglycerol phosphate phosphatase (n-C16:1) (EC 3.1.3.27), encoded by ECDH1ME8569_1219 or ECDH1ME8569_0403.
- Phosphatidylglycerol (dihexadec-9-enoyl, n-C16:1) + 2 S-Adenosyl-L-methionine => cyclopropane phosphatidylglycerol (dihexadec-9,10-cyclo-anoyl, n-C16:0 cyclo) + 2 S-Adenosyl-L-homocysteine + 2 H+ in the cytosol. cyclopropane fatty acid synthase (Phosphatidylglycerol, n-C16:0) (EC 2.1.1.79), encoded by ECDH1ME8569_1606.
- Phosphatidylglycerol (dihexadec-9-enoyl, n-C16:1) + 2-Acyl-sn-glycero-3-phosphoethanolamine (n-C16:1) => acyl phosphatidylglycerol (n-C16:1) + sn-Glycero-3-phosphoethanolamine in the cytosol. Lysophospholipase L2 (acyltransferase, 2-acyl-glycerophosphoethanolamine, n-C16:1), encoded by ECDH1ME8569_3704.
- Phosphatidylglycerol (dihexadec-9-enoyl, n-C16:1) + 2-Acyl-sn-glycero-3-phosphoglycerol (n-C16:1) => acyl phosphatidylglycerol (n-C16:1) + Glycerophosphoglycerol in the cytosol. Lysophospholipase L2 (acyltransferase, 2-acyl-glycerophosphoglycerol, n-C16:1), encoded by ECDH1ME8569_3704.
- L-Serine + CDP-1,2-dihexadec-9-enoylglycerol => CMP + H+ + phosphatidylserine (dihexadec-9-enoyl, n-C16:1) in the cytosol. Phosphatidylserine syntase (n-C16:1) (EC 2.7.8.8), encoded by ECDH1ME8569_2512.
- H+ + phosphatidylserine (dihexadec-9-enoyl, n-C16:1) => phosphatidylethanolamine (dihexadec-9enoyl, n-C16:1) + CO2 in the cytosol. Phosphatidylserine decarboxylase (n-C16:1) (EC 4.1.1.65), encoded by ECDH1ME8569_4020.
- phosphatidylethanolamine (dihexadec-9enoyl, n-C16:1) + 2 S-Adenosyl-L-methionine => 2 S-Adenosyl-L-homocysteine + 2 H+ + cyclopropane phosphatidylethanolamine (dihexadec-9,10-cyclo-anoyl, n-C16:0 cyclo) in the cytosol. cyclopropane fatty acid synthase (Phosphatidylethanolamine, n-C16:0) (EC 2.1.1.79), encoded by ECDH1ME8569_1606.
- Octadecanoyl-phosphate (n-C18:0) + Glycerol 3-phosphate => 1-octadecanoyl-sn-glycerol 3-phosphate + H+ + Phosphate in the cytosol. acyl-phosphate:glycerol-3-phosphate acyltransferase (C18:0), encoded by ECDH1ME8569_2956.
- 1-octadecanoyl-sn-glycerol 3-phosphate + Octadecanoyl-ACP (n-C18:0ACP) => 1,2-dioctadecanoyl-sn-glycerol 3-phosphate + acyl carrier protein in the cytosol. 1-octadecanoyl-sn-glycerol 3-phosphate O-acyltransferase (n-C18:0) (EC 2.3.1.51), encoded by ECDH1ME8569_2914.
- 1,2-dioctadecanoyl-sn-glycerol 3-phosphate + H+ + CTP => Diphosphate + CDP-1,2-dioctadecanoylglycerol in the cytosol. CDP-diacylglycerol synthetase (n-C18:0) (EC 2.7.7.41), encoded by ECDH1ME8569_0168.
- CDP-1,2-dioctadecanoylglycerol + H2O => 1,2-dioctadecanoyl-sn-glycerol 3-phosphate + CMP + 2 H+ in the cytosol. CDP-Diacylglycerol pyrophostatase (n-C18:0) (EC 3.6.1.26), encoded by ECDH1ME8569_3787.
- 1,2-dioctadecanoyl-sn-glycerol 3-phosphate + H2O => Phosphate + 1,2-Diacyl-sn-glycerol (dioctadecanoyl, n-C18:0) in the cytosol. Phosphatidate phosphatase (n-C18:0), encoded by ECDH1ME8569_1219.
- 1,2-Diacyl-sn-glycerol (dioctadecanoyl, n-C18:0) + ATP => 1,2-dioctadecanoyl-sn-glycerol 3-phosphate + ADP + H+ in the cytosol. diacylglycerol kinase (n-C18:0), encoded by ECDH1ME8569_3899.
- CDP-1,2-dioctadecanoylglycerol + Glycerol 3-phosphate => CMP + Phosphatidylglycerophosphate (dioctadecanoyl, n-C18:0) + H+ in the cytosol. Phosphatidylglycerol synthase (n-C18:0) (EC 2.7.8.5), encoded by ECDH1ME8569_1852.
- Phosphatidylglycerophosphate (dioctadecanoyl, n-C18:0) + H2O => Phosphatidylglycerol (dioctadecanoyl, n-C18:0) + Phosphate in the cytosol. phosphatidylglycerol phosphate phosphatase (n-C18:0) (EC 3.1.3.27), encoded by ECDH1ME8569_0403 or ECDH1ME8569_1219.
- 2-Acyl-sn-glycero-3-phosphoethanolamine (n-C18:0) + Phosphatidylglycerol (dioctadecanoyl, n-C18:0) => acyl phosphatidylglycerol (n-C18:0) + sn-Glycero-3-phosphoethanolamine in the cytosol. Lysophospholipase L2 (acyltransferase, 2-acyl-glycerophosphoethanolamine, n-C18:0), encoded by ECDH1ME8569_3704.
- Phosphatidylglycerol (dioctadecanoyl, n-C18:0) + 2-Acyl-sn-glycero-3-phosphoglycerol (n-C18:0) => acyl phosphatidylglycerol (n-C18:0) + Glycerophosphoglycerol in the cytosol. Lysophospholipase L2 (acyltransferase, 2-acyl-glycerophosphoglycerol, n-C18:0), encoded by ECDH1ME8569_3704.
- L-Serine + CDP-1,2-dioctadecanoylglycerol => CMP + H+ + phosphatidylserine (dioctadecanoyl, n-C18:0) in the cytosol. Phosphatidylserine syntase (n-C18:0) (EC 2.7.8.8), encoded by ECDH1ME8569_2512.
- phosphatidylserine (dioctadecanoyl, n-C18:0) + H+ => phosphatidylethanolamine (dioctadecanoyl, n-C18:0) + CO2 in the cytosol. Phosphatidylserine decarboxylase (n-C18:0) (EC 4.1.1.65), encoded by ECDH1ME8569_4020.
- Octadecanoyl-phosphate (n-C18:1) + Glycerol 3-phosphate => 1-octadec-11-enoyl-sn-glycerol 3-phosphate + H+ + Phosphate in the cytosol. acyl-phosphate:glycerol-3-phosphate acyltransferase (C18:1), encoded by ECDH1ME8569_2956.
- cis-octadec-11-enoyl-[acyl-carrier protein] (n-C18:1) + 1-octadec-11-enoyl-sn-glycerol 3-phosphate => 1,2-dioctadec-11-enoyl-sn-glycerol 3-phosphate + acyl carrier protein in the cytosol. 1-octadec-7-enoyl-sn-glycerol 3-phosphate O-acyltransferase (n-C18:1) (EC 2.3.1.51), encoded by ECDH1ME8569_2914.
- 1,2-dioctadec-11-enoyl-sn-glycerol 3-phosphate + H+ + CTP => Diphosphate + CDP-1,2-dioctadec-11-enoylglycerol in the cytosol. CDP-diacylglycerol synthetase (n-C18:1) (EC 2.7.7.41), encoded by ECDH1ME8569_0168.
- CDP-1,2-dioctadec-11-enoylglycerol + H2O => 1,2-dioctadec-11-enoyl-sn-glycerol 3-phosphate + CMP + 2 H+ in the cytosol. CDP-Diacylglycerol pyrophostatase (n-C18:1) (EC 3.6.1.26), encoded by ECDH1ME8569_3787.
- 1,2-dioctadec-11-enoyl-sn-glycerol 3-phosphate + H2O => 1,2-Diacyl-sn-glycerol (dioctadec-11-enoyl, n-C18:1) + Phosphate in the cytosol. Phosphatidate phosphatase (n-C18:1), encoded by ECDH1ME8569_1219.
- 1,2-Diacyl-sn-glycerol (dioctadec-11-enoyl, n-C18:1) + ATP => 1,2-dioctadec-11-enoyl-sn-glycerol 3-phosphate + ADP + H+ in the cytosol. diacylglycerol kinase (n-C18:1), encoded by ECDH1ME8569_3899.
- CDP-1,2-dioctadec-11-enoylglycerol + Glycerol 3-phosphate => CMP + H+ + Phosphatidylglycerophosphate (dioctadec-11-enoyl, n-C18:1) in the cytosol. Phosphatidylglycerol synthase (n-C18:1) (EC 2.7.8.5), encoded by ECDH1ME8569_1852.
- Phosphatidylglycerophosphate (dioctadec-11-enoyl, n-C18:1) + H2O => Phosphate + Phosphatidylglycerol (dioctadec-11-enoyl, n-C18:1) in the cytosol. phosphatidylglycerol phosphate phosphatase (n-C18:1) (EC 3.1.3.27), encoded by ECDH1ME8569_1219 or ECDH1ME8569_0403.
- 2 S-Adenosyl-L-methionine + Phosphatidylglycerol (dioctadec-11-enoyl, n-C18:1) => cyclopropane phosphatidylglycerol (dioctadec-11,12-cyclo-anoyl, n-C18:0 cyclo) + 2 S-Adenosyl-L-homocysteine + 2 H+ in the cytosol. cyclopropane fatty acid synthase (Phosphatidylglycerol, n-C18:0) (EC 2.1.1.79), encoded by ECDH1ME8569_1606.
- 2-Acyl-sn-glycero-3-phosphoethanolamine (n-C18:1) + Phosphatidylglycerol (dioctadec-11-enoyl, n-C18:1) => acyl phosphatidylglycerol (n-C18:1) + sn-Glycero-3-phosphoethanolamine in the cytosol. Lysophospholipase L2 (acyltransferase, 2-acyl-glycerophosphoethanolamine, n-C18:1), encoded by ECDH1ME8569_3704.
- 2-Acyl-sn-glycero-3-phosphoglycerol (n-C18:1) + Phosphatidylglycerol (dioctadec-11-enoyl, n-C18:1) => acyl phosphatidylglycerol (n-C18:1) + Glycerophosphoglycerol in the cytosol. Lysophospholipase L2 (acyltransferase, 2-acyl-glycerophosphoglycerol, n-C18:1), encoded by ECDH1ME8569_3704.
- CDP-1,2-dioctadec-11-enoylglycerol + L-Serine => CMP + H+ + phosphatidylserine (dioctadec-11-enoyl, n-C18:1) in the cytosol. Phosphatidylserine syntase (n-C18:1) (EC 2.7.8.8), encoded by ECDH1ME8569_2512.
- phosphatidylserine (dioctadec-11-enoyl, n-C18:1) + H+ => CO2 + phosphatidylethanolamine (dioctadec-11-enoyl, n-C18:1) in the cytosol. Phosphatidylserine decarboxylase (n-C18:1) (EC 4.1.1.65), encoded by ECDH1ME8569_4020.
- phosphatidylethanolamine (dioctadec-11-enoyl, n-C18:1) + 2 S-Adenosyl-L-methionine => 2 S-Adenosyl-L-homocysteine + 2 H+ + cyclopropane phosphatidylethanolamine (dioctadec-11,12-cyclo-anoyl, n-C18:0 cyclo) in the cytosol. cyclopropane fatty acid synthase (Phosphatidylethanolamine, n-C18:0) (EC 2.1.1.79), encoded by ECDH1ME8569_1606.
- Dodecanoyl-ACP (n-C12:0ACP) + Glycerol 3-phosphate => 1-dodecanoyl-sn-glycerol 3-phosphate + acyl carrier protein in the cytosol. glycerol-3-phosphate acyltransferase (C12:0) (EC 2.3.1.15), encoded by ECDH1ME8569_1029 and ECDH1ME8569_3898.
- Myristoyl-ACP (n-C14:0ACP) + Glycerol 3-phosphate => 1-tetradecanoyl-sn-glycerol 3-phosphate + acyl carrier protein in the cytosol. glycerol-3-phosphate acyltransferase (C14:0) (EC 2.3.1.15), encoded by ECDH1ME8569_1029 and ECDH1ME8569_3898.
- cis-tetradec-7-enoyl-[acyl-carrier protein] (n-C14:1) + Glycerol 3-phosphate => 1-tetradec-7-enoyl-sn-glycerol 3-phosphate + acyl carrier protein in the cytosol. glycerol-3-phosphate acyltransferase (C14:1) (EC 2.3.1.15), encoded by ECDH1ME8569_1029 and ECDH1ME8569_3898.
- Palmitoyl-ACP (n-C16:0ACP) + Glycerol 3-phosphate => 1-hexadecanoyl-sn-glycerol 3-phosphate + acyl carrier protein in the cytosol. glycerol-3-phosphate acyltransferase (C16:0) (EC 2.3.1.15), encoded by ECDH1ME8569_1029 and ECDH1ME8569_3898.
- cis-hexadec-9-enoyl-[acyl-carrier protein] (n-C16:1) + Glycerol 3-phosphate => 1-hexadec-9-enoyl-sn-glycerol 3-phosphate + acyl carrier protein in the cytosol. glycerol-3-phosphate acyltransferase (C16:1) (EC 2.3.1.15), encoded by ECDH1ME8569_1029 and ECDH1ME8569_3898.
- Octadecanoyl-ACP (n-C18:0ACP) + Glycerol 3-phosphate => 1-octadecanoyl-sn-glycerol 3-phosphate + acyl carrier protein in the cytosol. glycerol-3-phosphate acyltransferase (C18:0) (EC 2.3.1.15), encoded by ECDH1ME8569_1029 and ECDH1ME8569_3898.
- Glycerol 3-phosphate + cis-octadec-11-enoyl-[acyl-carrier protein] (n-C18:1) => 1-octadec-11-enoyl-sn-glycerol 3-phosphate + acyl carrier protein in the cytosol. glycerol-3-phosphate acyltransferase (C18:1) (EC 2.3.1.15), encoded by ECDH1ME8569_1029 and ECDH1ME8569_3898.
- L-Serine + CDP-1,2-ditetradecanoylglycerol => phosphatidylserine (ditetradecanoyl, n-C14:0) + CMP + H+ in the cytosol. Phosphatidylserine syntase (n-C14:0), encoded by ECDH1ME8569_2512.
- phosphatidylserine (ditetradecanoyl, n-C14:0) + H+ => CO2 + phosphatidylethanolamine (ditetradecanoyl, n-C14:0) in the cytosol. Phosphatidylserine decarboxylase (n-C14:0), encoded by ECDH1ME8569_4020.
- Phosphatidylglycerol (didodecanoyl, n-C12:0) + 2-Acyl-sn-glycero-3-phosphoglycerol (n-C12:0) => acyl phosphatidylglycerol (n-C12:0) + Glycerophosphoglycerol in the cytosol. Lysophospholipase L2 (acyltransferase, 2-acyl-glycerophosphoglycerol, n-C12:0), encoded by ECDH1ME8569_3704.
- L-Serine + CDP-1,2-didodecanoylglycerol => CMP + phosphatidylserine (didodecanoyl, n-C12:0) + H+ in the cytosol. Phosphatidylserine syntase (n-C12:0) (EC 2.7.8.8), encoded by ECDH1ME8569_2512.
- phosphatidylserine (didodecanoyl, n-C12:0) + H+ => CO2 + phosphatidylethanolamine (didodecanoyl, n-C12:0) in the cytosol. Phosphatidylserine decarboxylase (n-C12:0) (EC 4.1.1.65), encoded by ECDH1ME8569_4020.
- Dodecanoly-phosphate (n-C12:0) + H2O => Dodecanoate (n-C12:0) + 2 H+ + Phosphate in the cytosol. acylphosphatase (C12:0), encoded by ECDH1ME8569_0921.
- 2-Acyl-sn-glycero-3-phosphoethanolamine (n-C12:0) + Dodecanoate (n-C12:0) + ATP => Diphosphate + phosphatidylethanolamine (didodecanoyl, n-C12:0) + AMP in the cytosol. 2-acyl-glycerophospho-ethanolamine acyltransferase (n-C12:0), encoded by ECDH1ME8569_2743.
- Dodecanoate (n-C12:0) + ATP + 2-Acyl-sn-glycero-3-phosphoglycerol (n-C12:0) => Phosphatidylglycerol (didodecanoyl, n-C12:0) + Diphosphate + AMP in the cytosol. 2-acyl-glycerophospho-glycerol acyltransferase (n-C12:0), encoded by ECDH1ME8569_2743.
- Myristoyl-ACP (n-C14:0ACP) + H+ + Phosphate => Tetradecanoyl-phosphate (n-C14:0) + acyl carrier protein in the cytosol. acyl-(acyl carrier protein):phosphate acyltransferase (C14:0), encoded by ECDH1ME8569_1029 and ECDH1ME8569_1025.
- Tetradecanoyl-phosphate (n-C14:0) + H2O => Phosphate + 2 H+ + tetradecanoate (n-C14:0) in the cytosol. acylphosphatase (C14:0), encoded by ECDH1ME8569_0921.
- ATP + 2-Acyl-sn-glycero-3-phosphoethanolamine (n-C14:0) + tetradecanoate (n-C14:0) => Diphosphate + phosphatidylethanolamine (ditetradecanoyl, n-C14:0) + AMP in the cytosol. 2-acyl-glycerophospho-ethanolamine acyltransferase (n-C14:0), encoded by ECDH1ME8569_2743.
- 2-Acyl-sn-glycero-3-phosphoglycerol (n-C14:0) + ATP + tetradecanoate (n-C14:0) => Phosphatidylglycerol (ditetradecanoyl, n-C14:0) + Diphosphate + AMP in the cytosol. 2-acyl-glycerophospho-glycerol acyltransferase (n-C14:0), encoded by ECDH1ME8569_2743.
- H+ + Phosphate + cis-tetradec-7-enoyl-[acyl-carrier protein] (n-C14:1) => Tetradecanoyl-phosphate (n-C14:1) + acyl carrier protein in the cytosol. acyl-(acyl carrier protein):phosphate acyltransferase (C14:1), encoded by ECDH1ME8569_1029 and ECDH1ME8569_1025.
- Tetradecanoyl-phosphate (n-C14:1) + H2O => tetradecenoate (n-C14:1) + 2 H+ + Phosphate in the cytosol. acylphosphatase (C14:1), encoded by ECDH1ME8569_0921.
- 2-Acyl-sn-glycero-3-phosphoethanolamine (n-C14:1) + tetradecenoate (n-C14:1) + ATP => Diphosphate + phosphatidylethanolamine (ditetradec-7-enoyl, n-C14:1) + AMP in the cytosol. 2-acyl-glycerophospho-ethanolamine acyltransferase (n-C14:1), encoded by ECDH1ME8569_2743.
- 2-Acyl-sn-glycero-3-phosphoglycerol (n-C14:1) + tetradecenoate (n-C14:1) + ATP => Phosphatidylglycerol (ditetradec-7-enoyl, n-C14:1) + Diphosphate + AMP in the cytosol. 2-acyl-glycerophospho-glycerol acyltransferase (n-C14:1), encoded by ECDH1ME8569_2743.
- Palmitoyl-ACP (n-C16:0ACP) + H+ + Phosphate => Hexadecanoyl-phosphate (n-C16:0) + acyl carrier protein in the cytosol. acyl-(acyl carrier protein):phosphate acyltransferase (C16:0), encoded by ECDH1ME8569_1029 and ECDH1ME8569_1025.
- Hexadecanoyl-phosphate (n-C16:0) + H2O => 2 H+ + Hexadecanoate (n-C16:0) + Phosphate in the cytosol. acylphosphatase (C16:0), encoded by ECDH1ME8569_0921.
- 2-Acyl-sn-glycero-3-phosphoethanolamine (n-C16:0) + ATP + Hexadecanoate (n-C16:0) => phosphatidylethanolamine (dihexadecanoyl, n-C16:0) + Diphosphate + AMP in the cytosol. 2-acyl-glycerophospho-ethanolamine acyltransferase (n-C16:0) (EC 2.3.1.40), encoded by ECDH1ME8569_2743.
- 2-Acyl-sn-glycero-3-phosphoglycerol (n-C16:0) + ATP + Hexadecanoate (n-C16:0) => Phosphatidylglycerol (dihexadecanoyl, n-C16:0) + Diphosphate + AMP in the cytosol. 2-acyl-glycerophospho-glycerol acyltransferase (n-C16:0), encoded by ECDH1ME8569_2743.
- cis-hexadec-9-enoyl-[acyl-carrier protein] (n-C16:1) + H+ + Phosphate => Hexadecanoyl-phosphate (n-C16:1) + acyl carrier protein in the cytosol. acyl-(acyl carrier protein):phosphate acyltransferase (C16:1), encoded by ECDH1ME8569_1029 and ECDH1ME8569_1025.
- Hexadecanoyl-phosphate (n-C16:1) + H2O => Hexadecenoate (n-C16:1) + 2 H+ + Phosphate in the cytosol. acylphosphatase (C16:1), encoded by ECDH1ME8569_0921.
- Hexadecenoate (n-C16:1) + ATP + 2-Acyl-sn-glycero-3-phosphoethanolamine (n-C16:1) => phosphatidylethanolamine (dihexadec-9enoyl, n-C16:1) + Diphosphate + AMP in the cytosol. 2-acyl-glycerophospho-ethanolamine acyltransferase (n-C16:1), encoded by ECDH1ME8569_2743.
- Hexadecenoate (n-C16:1) + ATP + 2-Acyl-sn-glycero-3-phosphoglycerol (n-C16:1) => Phosphatidylglycerol (dihexadec-9-enoyl, n-C16:1) + Diphosphate + AMP in the cytosol. 2-acyl-glycerophospho-glycerol acyltransferase (n-C16:1), encoded by ECDH1ME8569_2743.
- Octadecanoyl-ACP (n-C18:0ACP) + H+ + Phosphate => Octadecanoyl-phosphate (n-C18:0) + acyl carrier protein in the cytosol. acyl-(acyl carrier protein):phosphate acyltransferase (C18:0), encoded by ECDH1ME8569_1029 and ECDH1ME8569_1025.
- Octadecanoyl-phosphate (n-C18:0) + H2O => 2 H+ + Phosphate + octadecanoate (n-C18:0) in the cytosol. acylphosphatase (C18:0), encoded by ECDH1ME8569_0921.
- ATP + 2-Acyl-sn-glycero-3-phosphoethanolamine (n-C18:0) + octadecanoate (n-C18:0) => Diphosphate + phosphatidylethanolamine (dioctadecanoyl, n-C18:0) + AMP in the cytosol. 2-acyl-glycerophospho-ethanolamine acyltransferase (n-C18:0) (EC 2.3.1.40), encoded by ECDH1ME8569_2743.
- octadecanoate (n-C18:0) + ATP + 2-Acyl-sn-glycero-3-phosphoglycerol (n-C18:0) => Diphosphate + Phosphatidylglycerol (dioctadecanoyl, n-C18:0) + AMP in the cytosol. 2-acyl-glycerophospho-glycerol acyltransferase (n-C18:0), encoded by ECDH1ME8569_2743.
- cis-octadec-11-enoyl-[acyl-carrier protein] (n-C18:1) + H+ + Phosphate => Octadecanoyl-phosphate (n-C18:1) + acyl carrier protein in the cytosol. acyl-(acyl carrier protein):phosphate acyltransferase (C18:1), encoded by ECDH1ME8569_1029 and ECDH1ME8569_1025.
- Octadecanoyl-phosphate (n-C18:1) + H2O => 2 H+ + Phosphate + octadecenoate (n-C18:1) in the cytosol. acylphosphatase (C18:1), encoded by ECDH1ME8569_0921.